A KEGG organism pathway
Organism: Chlamydia trachomatis RC-J/943 (Prokaryotes > Bacteria > Chlamydiota > Chlamydia)
Genes are placed on KEGG's reference pathway by orthology. The organism may not use every step.

Genes
  CTRC943_03955: transcription-repair coupling factor [K03723; EC 5.6.2.4]
  CTRC943_01720: excinuclease ABC subunit A [K03701]
  CTRC943_03070: excinuclease ABC subunit B [K03702]
  uvrC (CTRC943_04190): excinuclease ABC subunit C [K03703]
  CTRC943_03195: DNA helicase [K03657; EC 5.6.2.4]
  ligA (CTRC943_00760): NAD-dependent DNA ligase LigA [K01972; EC 6.5.1.2]

This pathway is Nucleotide excision repair - Chlamydia trachomatis RC-J/943.
KEGG pathway ctcj03420
Class: Genetic Information Processing > Replication and repair

Nucleotide excision repair (NER) is a mechanism to recognize and repair bulky DNA damage caused by compounds, environmental carcinogens, and exposure to UV-light. In humans hereditary defects in the NER pathway are linked to at least three diseases: xeroderma pigmentosum (XP), Cockayne syndrome (CS), and trichothiodystrophy (TTD). The repair of damaged DNA involves at least 30 polypeptides within two different sub-pathways of NER known as transcription-coupled repair (TCR-NER) and global genome repair (GGR-NER). TCR refers to the expedited repair of lesions located in the actively transcribed strand of genes by RNA polymerase II (RNAP II). In GGR-NER the first step of damage recognition involves XPC-hHR23B complex together with XPE complex (in prokaryotes, uvrAB complex). The following steps of GGR-NER and TCR-NER are similar.
